One subsystem of Path2Models BMID000000141792, a genome-scale metabolic model of Rhodococcus equi (strain 103S): 1 reaction and 2 genes.
The model assigns no subsystems; reactions are grouped by the KEGG pathway of their KEGG reaction, so a group may be only a fragment of its pathway. Arrows are two-way because the pipeline did not curate directions.

reaction | equation | compartment | EC | gene rule | PMID
(1S,2R)-1-C-(indol-3-yl)glycerol 3-phosphate D-glyceraldehyde-3-phosphate-lyase | indole + D-glyceraldehyde 3-phosphate ⇌ (1S,2R)-1-C-(indol-3-yl)glycerol 3-phosphate(2-) | intracellular | 4.1.2.8, 4.2.1.20 | REQ_25370 or MetaCyc_GHKP_2451_MONOMER | -

Subsystem: Benzoxazinoid biosynthesis